Porphyrin metabolism - Lactococcus lactis subsp. cremoris UC509.9
KEGG pathway lli00860
Organism: Lactococcus lactis subsp. cremoris UC509.9 (Prokaryotes > Bacteria > Bacilli > Lactococcus)
The steps and any description are KEGG's general ones. This genome's genes are matched to them by orthology.
Class: Metabolism > Metabolism of cofactors and vitamins

[Reactions]
Protoporphyrin => Heme. Protoporphyrin + Fe2+ <=> Heme + 2 H+ (R00310, EC 4.98.1.1). Catalysed by protoporphyrin/coproporphyrin ferrochelatase: hemH (uc509_1522).
Coproporphyrin III => Fe-coproporphyrin III. Fe-coproporphyrin III + 2 H+ <=> Coproporphyrin III + Fe2+ (R11329, EC 4.99.1.9). Catalysed by protoporphyrin/coproporphyrin ferrochelatase: hemH.
